Cardiolipin Biosynthesis CL(20:3(11Z,14Z,17Z)/18:4(6Z,9Z,12Z,15Z)/16:0/20:5(5Z,8Z,11Z,14Z,17Z)) (SMP0707003)

Organism: Rattus norvegicus
Category: Metabolite Pathway / Metabolic

Description
Cardiolipin (CL) is an important component of the inner mitochondrial membrane where it constitutes about 20% of the total lipid composition. It is essential for the optimal function of numerous enzymes that are involved in mitochondrial energy metabolism (Wikipedia). Cardiolipin biosynthesis occurs mainly in the mitochondria, but there also exists an alternative synthesis route for CDP-diacylglycerol that takes place in the endoplasmic reticulum. This second route may supplement this pathway. All membrane-localized enzymes are coloured dark green in the image. First, dihydroxyacetone phosphate (or glycerone phosphate) from glycolysis is used by the cytosolic enzyme glycerol-3-phosphate dehydrogenase [NAD(+)] to synthesize sn-glycerol 3-phosphate. Second, the mitochondrial outer membrane enzyme glycerol-3-phosphate acyltransferase esterifies an acyl-group to the sn-1 position of sn-glycerol 3-phosphate to form 1-acyl-sn-glycerol 3-phosphate (lysophosphatidic acid or LPA). Third, the enzyme 1-acyl-sn-glycerol-3-phosphate acyltransferase converts LPA into phosphatidic acid (PA or 1,2-diacyl-sn-glycerol 3-phosphate) by esterifying an acyl-group to the sn-2 position of the glycerol backbone. PA is then transferred to the inner mitochondrial membrane to continue cardiolipin synthesis. Fourth, magnesium-dependent phosphatidate cytidylyltransferase catalyzes the conversion of PA into CDP-diacylglycerol. Fifth, CDP-diacylglycerol--glycerol-3-phosphate 3-phosphatidyltransferase synthesizes phosphatidylglycerophosphate (PGP). Sixth, phosphatidylglycerophosphatase and protein-tyrosine phosphatase dephosphorylates PGP to form phosphatidylglycerol (PG). Last, cardiolipin synthase catalyzes the synthesis of cardiolipin by transferring a phosphatidyl group from a second CDP-diacylglycerol to PG. It requires a divalent metal cation cofactor.

References
PMID 15057822, PMID 22673903, PMID 15489334, PMID 15632090